One subsystem of iBsu1103 (opencobra/m_model_collection), a genome-scale metabolic model of an organism or community that the file does not name: 5 reactions and 4 genes.
The model file names no subsystems; reactions are grouped by the subsystem or pathway that their identifiers have in BiGG, VMH, KEGG or MetaCyc, so a group may be only a fragment of its pathway.

1. myo-Inositol-hexakisphosphate 3-phosphohydrolase, EC 3.1.3.62, 3.1.3.8
   Phytate + H2O => Inositol 1,2,4,5,6-pentakisphosphate + H+ + Phosphate  (cytosol)
   Genes: peg.1984

2. myo-Inositol 1-phosphate phosphahydrolase, EC 3.1.3.25
   Inositol 1-phosphate + H2O => H+ + L-Inositol + Phosphate  (cytosol)
   Genes: peg.1469

3. myo-Inositol 4-phosphate phosphahydrolase, EC 3.1.3.25
   Inositol 4-phosphate + H2O => H+ + L-Inositol + Phosphate  (cytosol)
   Genes: peg.1469

4. 5-Dehydro-2-deoxy-D-glyconate-6-phosphate, EC 4.1.2.29
   DKHP <=> 3-Oxopropanoate + Glycerone-phosphate  (cytosol)
   Genes: peg.3972

5. 2,4,6/3,5-Pentahydroxycyclohexanone hydro-lyase, EC 4.2.1.44
   2-Inosose => DKDI + H2O  (cytosol)
   Genes: peg.3977

Genes: peg.1984, peg.1469, peg.3972, peg.3977

Subsystem: Inositol phosphate metabolism